Pathway: Galactose metabolism - Lactobacillus johnsonii NCC 533
KEGG pathway ljo00052
Organism: Lactobacillus johnsonii NCC 533 (Prokaryotes > Bacteria > Bacilli > Lactobacillus)
The steps and any description are KEGG's general ones. This genome's genes are matched to them by orthology.
Class: Metabolism > Carbohydrate metabolism

Galactose degradation, Leloir pathway, galactose => alpha-D-glucose-1P (module M00632, complete in this genome)
1. D-Galactose <=> alpha-D-Galactose (R10619, EC 5.1.3.3). Catalysed by aldose 1-epimerase: LJ_0861.
2. alpha-D-Galactose => alpha-D-Galactose 1-phosphate. ATP + alpha-D-Galactose <=> ADP + alpha-D-Galactose 1-phosphate (R01092, EC 2.7.1.6). Catalysed by galactokinase: LJ_0859.
3. alpha-D-Galactose 1-phosphate + UDP-glucose <=> UDP-alpha-D-galactose + D-Glucose 1-phosphate. UDP-glucose + alpha-D-Galactose 1-phosphate <=> D-Glucose 1-phosphate + UDP-alpha-D-galactose (R00955, EC 2.7.7.12). Catalysed by UDPglucose--hexose-1-phosphate uridylyltransferase: LJ_0860.
4. UDP-alpha-D-galactose <=> UDP-glucose. UDP-glucose <=> UDP-alpha-D-galactose (R00291, EC 5.1.3.2). Catalysed by UDP-glucose 4-epimerase: LJ_0853, LJ_1759.

Further reactions
  UDP-alpha-D-galactose <=> UDP-alpha-D-galactofuranose (R00505, EC 5.4.99.9). Catalysed by UDP-galactopyranose mutase: LJ_1032.
  D-Tagatose 6-phosphate <=> D-Tagatose 1,6-bisphosphate. D-Tagatose 6-phosphate + ATP <=> D-Tagatose 1,6-bisphosphate + ADP (R03236, EC 2.7.1.11). Catalysed by 6-phosphofructokinase 1: LJ_1079.
  D-Tagatose 1,6-bisphosphate <=> Glycerone phosphate + D-Glyceraldehyde 3-phosphate (R01069, EC 4.1.2.40). Catalysed by tagatose 1,6-diphosphate aldolase: LJ_0142.
  D-Tagatose 6-phosphate <=> D-Tagatose 1,6-bisphosphate. CTP + D-Tagatose 6-phosphate <=> CDP + D-Tagatose 1,6-bisphosphate (R03237, EC 2.7.1.11). Catalysed by 6-phosphofructokinase 1: LJ_1079.
  D-Tagatose 6-phosphate <=> D-Tagatose 1,6-bisphosphate. UTP + D-Tagatose 6-phosphate <=> UDP + D-Tagatose 1,6-bisphosphate (R03238, EC 2.7.1.11). Catalysed by 6-phosphofructokinase 1: LJ_1079.
  D-Tagatose 6-phosphate <=> D-Tagatose 1,6-bisphosphate. ITP + D-Tagatose 6-phosphate <=> IDP + D-Tagatose 1,6-bisphosphate (R03239, EC 2.7.1.11). Catalysed by 6-phosphofructokinase 1: LJ_1079.
  Galactitol => Galactitol 1-phosphate. Galactitol + Protein N(pi)-phospho-L-histidine <=> Galactitol 1-phosphate + Protein histidine (R05570, EC 2.7.1.200). Catalysed by galactitol PTS system EIIA component: LJ_1683; galactitol PTS system EIIB component: LJ_1681; galactitol PTS system EIIC component: LJ_1682, LJ_1804.
  Lactose => alpha-D-Glucose + D-Galactose. Lactose + H2O <=> alpha-D-Glucose + D-Galactose (R01678, EC 3.2.1.23). Catalysed by beta-galactosidase: LJ_0854, LJ_0855.
  Galactan => D-Galactose. Galactan + H2O <=> D-Galactose + Galactan (R01105, EC 3.2.1.23). Catalysed by beta-galactosidase: LJ_0854, LJ_0855; beta-galactosidase: LJ_0738, LJ_0858.
  alpha-D-Galactosyl-(1->3)-1D-myo-inositol <=> D-Galactose + myo-Inositol. alpha-D-Galactosyl-(1->3)-1D-myo-inositol + H2O <=> myo-Inositol + D-Galactose (R01194, EC 3.2.1.22). Catalysed by alpha-galactosidase: LJ_0261.
  Raffinose => Sucrose. Raffinose + H2O <=> D-Galactose + Sucrose (R01103, EC 3.2.1.22). Catalysed by alpha-galactosidase: LJ_0261.
  Sucrose => D-Glucose + D-Fructose. Sucrose + H2O <=> D-Fructose + D-Glucose (R00801, EC 3.2.1.10, 3.2.1.20, 3.2.1.26). Catalysed by oligo-1,6-glucosidase: LJ_0743; alpha-glucosidase: LJ_0211, LJ_0569; beta-fructofuranosidase: LJ_0518.
  Raffinose => Melibiose. Raffinose + H2O <=> Melibiose + D-Fructose (R02410, EC 3.2.1.26). Catalysed by beta-fructofuranosidase: LJ_0518.
  Melibiose => D-Galactose + D-Glucose. Melibiose + H2O <=> D-Galactose + D-Glucose (R01101, EC 3.2.1.22). Catalysed by alpha-galactosidase: LJ_0261.
  Stachyose => D-Galactose + Raffinose. Stachyose + H2O <=> Raffinose + D-Galactose (R03634, EC 3.2.1.22). Catalysed by alpha-galactosidase: LJ_0261.
  Stachyose => D-Gal alpha 1->6D-Gal alpha 1->6D-Glucose. Stachyose + H2O <=> D-Gal alpha 1->6D-Gal alpha 1->6D-Glucose + D-Fructose (R03635, EC 3.2.1.26). Catalysed by beta-fructofuranosidase: LJ_0518.
  D-Gal alpha 1->6D-Gal alpha 1->6D-Glucose => Melibiose + D-Galactose. D-Gal alpha 1->6D-Gal alpha 1->6D-Glucose + H2O <=> D-Galactose + Melibiose (R05549, EC 3.2.1.22). Catalysed by alpha-galactosidase: LJ_0261.
  D-Glucose 1-phosphate <=> UDP-glucose. UTP + D-Glucose 1-phosphate <=> Diphosphate + UDP-glucose (R00289, EC 2.7.7.9). Catalysed by UTP--glucose-1-phosphate uridylyltransferase: LJ_1593.
  D-Glucose 1-phosphate <=> alpha-D-Glucose 6-phosphate (R00959, EC 5.4.2.2). Catalysed by phosphoglucomutase: LJ_0862.
  3-beta-D-Galactosyl-sn-glycerol <=> Glycerol + D-Galactose. 3-beta-D-Galactosyl-sn-glycerol + H2O <=> D-Galactose + Glycerol (R01104, EC 3.2.1.22). Catalysed by alpha-galactosidase: LJ_0261.
  Epimelibiose <=> D-Mannose + D-Galactose. Epimelibiose + H2O <=> D-Mannose + D-Galactose (R01329, EC 3.2.1.22). Catalysed by alpha-galactosidase: LJ_0261.
  Melibiitol <=> D-Sorbitol + D-Galactose. Melibiitol + H2O <=> D-Sorbitol + D-Galactose (R02926, EC 3.2.1.22). Catalysed by alpha-galactosidase: LJ_0261.
  N-Acetyl-D-galactosamine => N-Acetyl-D-galactosamine 6-phosphate. N-Acetyl-D-galactosamine + Protein N(pi)-phospho-L-histidine <=> N-Acetyl-D-galactosamine 6-phosphate + Protein histidine (R08366, EC 2.7.1.-). Catalysed by N-acetylgalactosamine PTS system EIIA component: LJ_1656.
  D-Galactosamine 6-phosphate => D-Tagatose 6-phosphate. D-Galactosamine 6-phosphate + H2O <=> D-Tagatose 6-phosphate + Ammonia (R08365, EC 3.5.99.-). Catalysed by D-galactosamine 6-phosphate deaminase/isomerase: LJ_0117.
  D-Galactosamine => D-Galactosamine 6-phosphate. D-Galactosamine + Protein N(pi)-phospho-L-histidine <=> D-Galactosamine 6-phosphate + Protein histidine (R08367, EC 2.7.1.-). Catalysed by N-acetylgalactosamine PTS system EIIA component: LJ_1656.

Modules complete in this genome
  Galactose degradation, Leloir pathway, galactose => alpha-D-glucose-1P (M00632)
  UDP-Gal biosynthesis, Gal => UDP-Gal (M00554)
  UDP-Galf biosynthesis, UDP-Glc => UDP-Galf (M01004)
